Reactions with no subsystem in Streptomyces scabies (strain 87.22) (part 2 of 7)
Subsystem of Path2Models BMID000000140210, a genome-scale metabolic model of Streptomyces scabies (strain 87.22). It holds 846 reactions and 815 genes.

- H(+) + a cis-delta7-3-oxo-C26:1-[acp] + NADPH <=> a cis-delta7-3-hydroxyC26:1-[acp] + NADP(+) in the intracellular. MNXR64052_i (EC 1.1.1.100), encoded by MetaCyc_GJ76_250_MONOMER or MetaCyc_GJ76_7502_MONOMER or MetaCyc_GJ76_7503_MONOMER or MetaCyc_GJ76_8848_MONOMER.
- H(+) + a cis,cis-delta9,27-3-oxo-C46:2-[acp] + NADPH <=> a cis,cis-delta9,27-3-hydroxyC46:2-[acp] + NADP(+) in the intracellular. MNXR64073_i (EC 1.1.1.100), encoded by MetaCyc_GJ76_250_MONOMER or MetaCyc_GJ76_7502_MONOMER or MetaCyc_GJ76_7503_MONOMER or MetaCyc_GJ76_8848_MONOMER.
- H(+) + a cis,cis-delta15,27-3-oxo-C46:2-[acp] + NADPH <=> a cis,cis-delta15,27-3-hydroxyC46:2-[acp] + NADP(+) in the intracellular. MNXR64065_i (EC 1.1.1.100), encoded by MetaCyc_GJ76_250_MONOMER or MetaCyc_GJ76_7502_MONOMER or MetaCyc_GJ76_7503_MONOMER or MetaCyc_GJ76_8848_MONOMER.
- H(+) + a cis,cis-delta19,37-3-oxo-C56:2-[acp] + NADPH <=> a cis,cis-delta19,37-3-hydroxy-C56:2-[acp] + NADP(+) in the intracellular. MNXR64059_i (EC 1.1.1.100), encoded by MetaCyc_GJ76_250_MONOMER or MetaCyc_GJ76_7502_MONOMER or MetaCyc_GJ76_7503_MONOMER or MetaCyc_GJ76_8848_MONOMER.
- H(+) + a cis-delta15-3-oxo-C34:1-[acp] + NADPH <=> a cis-delta15-3-hydroxyC34:1-[acp] + NADP(+) in the intracellular. MNXR64051_i (EC 1.1.1.100), encoded by MetaCyc_GJ76_250_MONOMER or MetaCyc_GJ76_7502_MONOMER or MetaCyc_GJ76_7503_MONOMER or MetaCyc_GJ76_8848_MONOMER.
- H(+) + a cis-delta13-3-oxo-C32:1-[acp] + NADPH <=> a cis-delta13-3-hydroxyC32:1-[acp] + NADP(+) in the intracellular. MNXR64039_i (EC 1.1.1.100), encoded by MetaCyc_GJ76_250_MONOMER or MetaCyc_GJ76_7502_MONOMER or MetaCyc_GJ76_7503_MONOMER or MetaCyc_GJ76_8848_MONOMER.
- H(+) + a 3-oxo-petroslinoyl-[acp] + NADPH <=> a (R)-3-hydroxypetroselinoyl-[acp] + NADP(+) in the intracellular. MNXR23888_i (EC 1.1.1.100), encoded by MetaCyc_GJ76_250_MONOMER or MetaCyc_GJ76_7502_MONOMER or MetaCyc_GJ76_7503_MONOMER or MetaCyc_GJ76_8848_MONOMER.
- H(+) + NADPH + a 3-oxoacyl-[acp] <=> NADP(+) + a (3R)-3-hydroxyacyl-[acyl-carrier protein] in the intracellular. MNXR19616_i (EC 1.1.1.100), encoded by MetaCyc_GJ76_250_MONOMER or MetaCyc_GJ76_7502_MONOMER or MetaCyc_GJ76_7503_MONOMER or MetaCyc_GJ76_8848_MONOMER.
- H2O + a trans-2-enoyl-[acyl-carrier protein] <=> a (3R)-3-hydroxyacyl-[acyl-carrier protein] in the intracellular. MNXR19611_i (EC 4.2.1.59), no gene assigned.
- H(+) + a 3-oxo-glutaryl-[acp] methyl ester + NADPH <=> a 3R-hydroxyglutaryl-[acp] methyl ester + NADP(+) in the intracellular. MNXR21506_i (EC 1.1.1.100), no gene assigned.
- a 3R-hydroxyglutaryl-[acp] methyl ester <=> an enoylglutaryl-[acp] methyl ester + H2O in the intracellular. MNXR21507_i (EC 4.2.1.59), no gene assigned.
- H(+) + NADPH + 3-oxo-docosapentaenoyl-CoA <=> NADP(+) + 3-hydroxy-docosapentaenoyl-CoA in the intracellular. MNXR62989_i (EC 1.1.1.100), encoded by MetaCyc_GJ76_250_MONOMER or MetaCyc_GJ76_7502_MONOMER or MetaCyc_GJ76_7503_MONOMER or MetaCyc_GJ76_8848_MONOMER.
- H(+) + NADPH + acetoacetyl-CoA <=> (S)-3-hydroxybutanoyl-CoA(4-) + NADP(+) in the intracellular. MNXR61626_i (EC 1.1.1.157), encoded by MetaCyc_GJ76_2756_MONOMER.
- H(+) + NADH(2-) + acetoacetyl-CoA <=> (S)-3-hydroxybutanoyl-CoA(4-) + NAD(+) in the intracellular. MNXR62429_i (EC 1.1.1.35), encoded by MetaCyc_GJ76_4406_MONOMER or MetaCyc_GJ76_7253_MONOMER or MetaCyc_GJ76_8592_MONOMER.
- H2O + fatty aldehyde + NAD(+) <=> 2 H(+) + NADH(2-) + a 2,3,4-saturated fatty acid in the intracellular. MNXR64144_i (EC 1.2.1.-), no gene assigned.
- H2O + a 2,3,4-saturated fatty acyl CoA <=> H(+) + CoA + a 2,3,4-saturated fatty acid in the intracellular. MNXR64197_i (EC 3.1.2.2), no gene assigned.
- diphosphate(3-) + AMP + a 2,3,4-saturated fatty acyl CoA <=> CoA + ATP + a 2,3,4-saturated fatty acid in the intracellular. MNXR61858_i (EC 6.2.1.3), encoded by MetaCyc_GJ76_192_MONOMER or MetaCyc_GJ76_754_MONOMER or MetaCyc_GJ76_1604_MONOMER or MetaCyc_GJ76_1766_MONOMER or MetaCyc_GJ76_2318_MONOMER or MetaCyc_GJ76_3709_MONOMER or MetaCyc_GJ76_4577_MONOMER or MetaCyc_GJ76_5005_MONOMER or MetaCyc_GJ76_6024_MONOMER or MetaCyc_GJ76_6608_MONOMER or MetaCyc_GJ76_8306_MONOMER or MetaCyc_GJ76_8309_MONOMER or MetaCyc_GJ76_8311_MONOMER or MetaCyc_GJ76_8597_MONOMER.
- H(+) + NADH(2-) + 5-chloro-5-deoxy-D-ribono-γ-lactone <=> 5-chloro-5-deoxy-D-ribose + NAD(+) in the intracellular. MNXR21665_i, no gene assigned.
- 5-chloro-5-deoxy-D-ribose + phosphate <=> 5-chloro-5-deoxyribose 1-phosphate + H2O in the intracellular. MNXR21668_i (EC 3.1.3.-), no gene assigned.
- 5'-chloro-5'-deoxyadenosine + phosphate <=> 5-chloro-5-deoxyribose 1-phosphate + adenine in the intracellular. MNXR21667_i (EC 2.4.2.1), encoded by MetaCyc_GJ76_5176_MONOMER.
- H2O + adenosine <=> adenine + aldehydo-D-ribose in the intracellular. MNXR20082_i (EC 3.2.2.7), no gene assigned.
- H(+) + ADP + D-ribose 5-phosphate <=> aldehydo-D-ribose + ATP in the intracellular. MNXR62118_i (EC 2.7.1.15), encoded by MetaCyc_GJ76_1259_MONOMER.
- H2O + uridine <=> uracil + aldehydo-D-ribose in the intracellular. MNXR6175_i (EC 3.2.2.3), no gene assigned.
- H2O + guanosine <=> aldehydo-D-ribose + guanine in the intracellular. MNXR24172_i (EC 3.2.2.1), no gene assigned.
- H2O + cytidine <=> aldehydo-D-ribose + cytosine in the intracellular. MNXR5507_i (EC 3.2.2.-), no gene assigned.
- beta-D-ribose <=> aldehydo-D-ribose in the intracellular. MNXR24255_i, no gene assigned.
- 7-ammoniomethyl-7-deazaguanine + a guanine34 in tRNA <=> a 7-aminomethyl-7-deazaguanosine34 in tRNA + guanine in the intracellular. MNXR63854_i (EC 2.4.2.29), no gene assigned.
- 2 H(+) + an epoxyqueuosine34 in tRNA + adenine + L-methionine zwitterion <=> a 7-aminomethyl-7-deazaguanosine34 in tRNA + S-adenosyl-L-methionine in the intracellular. MNXR24120_i (EC 2.4.99.17), encoded by MetaCyc_GJ76_6997_MONOMER.
- H(+) + S-adenosyl-L-homocysteine + cobalt-precorrin-7 <=> S-adenosyl-L-methionine + cobalt-precorrin-6B in the intracellular. MNXR17541_i (EC 2.1.1.-), encoded by MetaCyc_GJ76_939_MONOMER.
- H(+) + cobalt-precorrin-6A + NADPH <=> cobalt-precorrin-6B + NADP(+) in the intracellular. MNXR1262_i, no gene assigned.
- H(+) + NADPH + an oxidized electron acceptor <=> AH2 + NADP(+) in the intracellular. NADPH:acceptor oxidoreductase (EC 1.6.99.1, 1.6.99.6), encoded by MetaCyc_GJ76_5123_MONOMER.
- AH2 <=> an oxidized electron acceptor + H2 in the intracellular. hydrogen:(acceptor) oxidoreductase (EC 1.12.1.2, 1.12.2.1, 1.12.99.6), encoded by MetaCyc_GJ76_8105_MONOMER.
- H(+) + AH2 + N-methylmyosmine <=> (S)-nicotine + an oxidized electron acceptor in the intracellular. MNXR62777_i (EC 1.3.99.-), no gene assigned.
- H2O + an oxidized electron acceptor + 4-oxo-4-(pyridin-3-yl)butanoate <=> AH2 + 4-(6-hydroxypyridin-3-yl)-4-oxobutanoate in the intracellular. MNXR62780_i, no gene assigned.
- AH2 + (S)-DNPA <=> 5-Deoxodihydrokalafungin + an oxidized electron acceptor in the intracellular. MNXR63994_i, no gene assigned.
- AH2 + benzoylsuccinyl-CoA <=> 2-carboxymethyl-3-hydroxyphenylpropionyl-CoA + an oxidized electron acceptor in the intracellular. MNXR63676_i, encoded by MetaCyc_GJ76_4406_MONOMER or MetaCyc_GJ76_7253_MONOMER or MetaCyc_GJ76_8592_MONOMER.
- 2 H(+) + AMP + HSO(3)(-) + an oxidized electron acceptor <=> AH2 + adenosine 5'-phosphosulfate in the intracellular. AMP,sulfite:acceptor oxidoreductase (adenosine-5'-phosphosulfate-forming) (EC 1.8.99.2), encoded by MetaCyc_GJ76_1877_MONOMER.
- H(+) + NADH(2-) + an oxidized electron acceptor <=> AH2 + NAD(+) in the intracellular. NADH:acceptor oxidoreductase (EC 1.6.99.3, 1.6.99.5), encoded by MetaCyc_GJ76_1651_MONOMER or MetaCyc_GJ76_3629_MONOMER or MetaCyc_GJ76_3630_MONOMER or MetaCyc_GJ76_3631_MONOMER or MetaCyc_GJ76_3632_MONOMER or MetaCyc_GJ76_3633_MONOMER or MetaCyc_GJ76_3634_MONOMER or MetaCyc_GJ76_3635_MONOMER or MetaCyc_GJ76_3637_MONOMER or MetaCyc_GJ76_3638_MONOMER or MetaCyc_GJ76_3678_MONOMER or MetaCyc_GJ76_3679_MONOMER or MetaCyc_GJ76_3680_MONOMER or MetaCyc_GJ76_3681_MONOMER or MetaCyc_GJ76_3682_MONOMER or MetaCyc_GJ76_3683_MONOMER or MetaCyc_GJ76_3684_MONOMER or MetaCyc_GJ76_3685_MONOMER or MetaCyc_GJ76_3686_MONOMER or MetaCyc_GJ76_3687_MONOMER or MetaCyc_GJ76_3688_MONOMER or MetaCyc_GJ76_3689_MONOMER or MetaCyc_GJ76_3690_MONOMER or MetaCyc_GJ76_3691_MONOMER.
- H2O + hydroxylamine + an oxidized electron acceptor <=> NH4(+) + AH2 + dioxygen in the intracellular. ammonia monooxygenase (EC 1.14.99.39), no gene assigned.
- AH2 + 2-dehydro-D-gluconate <=> D-gluconate + an oxidized electron acceptor in the intracellular. D-Gluconate:acceptor 2-oxidoreductase (EC 1.1.99.3), encoded by MetaCyc_GJ76_909_MONOMER.
- 2 H2O + an oxidized electron acceptor <=> hydrogen peroxide + AH2 in the intracellular. donor:hydrogen-peroxide oxidoreductase (EC 1.11.1.16, 1.11.1.21, 1.11.1.7), encoded by MetaCyc_GJ76_905_MONOMER.
- H2O + 3-demethylubiquinol-8 + an oxidized electron acceptor <=> 5-methoxy-2-methyl-3-octaprenylhydroquinone + AH2 + dioxygen in the intracellular. MNXR62055_i (EC 1.14.-.-), no gene assigned.
- H(+) + 5-methoxy-2-methyl-3-octaprenylhydroquinone + S-adenosyl-L-homocysteine <=> S-adenosyl-L-methionine + 6-methoxy-2-octaprenylhydroquinone in the intracellular. MNXR36762_i (EC 2.1.1.201), encoded by MetaCyc_GJ76_3697_MONOMER.
- H2O + NADP(+) + 6-methoxy-2-octaprenylhydroquinone <=> H(+) + 2-methoxy-6-(all-trans-octaprenyl)phenol + dioxygen + NADPH in the intracellular. MNXR36761_i (EC 1.14.13.-), no gene assigned.
- H2O + dioxygen + a D-amino acid <=> NH4(+) + hydrogen peroxide + a 2-oxocarboxylate in the intracellular. D-Amino-acid:oxygen oxidoreductase (deaminating) (EC 1.4.3.2, 1.4.3.3), encoded by MetaCyc_GJ76_1255_MONOMER.
- L-ornithinium(1+) + a 2-oxocarboxylate <=> L-glutamic 5-semialdehyde zwitterion + an L-amino acid in the intracellular. L-Ornithine:2-oxo-acid aminotransferase (EC 2.6.1.13), encoded by MetaCyc_GJ76_7685_MONOMER.
- an L-amino acid + L-aspartate(1-) <=> a dipetide with aspartate at N-terminal + H2O in the intracellular. MNXR36924_i (EC 3.4.13.21), encoded by MetaCyc_GJ76_5356_MONOMER or MetaCyc_GJ76_5357_MONOMER.
- L-proline + an L-amino acid <=> a dipeptide with proline at carboxy terminal + H2O in the intracellular. MNXR36926_i (EC 3.4.13.9), encoded by MetaCyc_GJ76_8701_MONOMER.
- H2O + a peptide <=> an L-amino acid + a peptide in the intracellular. MNXR61739_i (EC 3.4.11.1, 3.4.11.14, 3.4.11.16, 3.4.11.9, 3.4.16.5, 3.4.17.1, 3.4.17.18, 3.4.17.19), encoded by MetaCyc_GJ76_4540_MONOMER or MetaCyc_GJ76_928_MONOMER or MetaCyc_GJ76_3647_MONOMER or MetaCyc_GJ76_4379_MONOMER or MetaCyc_GJ76_5836_MONOMER or MetaCyc_GJ76_6119_MONOMER or MetaCyc_GJ76_6565_MONOMER or MetaCyc_GJ76_6734_MONOMER or MetaCyc_GJ76_6770_MONOMER.
- an L-amino acid <=> a D-amino acid in the intracellular. amino-acid racemase (EC 5.1.1.10), encoded by MetaCyc_GJ76_7959_MONOMER.
- H2O + a N-acyl-D-amino acid <=> fatty acid anion + a D-amino acid in the intracellular. N-Acyl-D-amino acid amidohydrolase (EC 3.5.1.81), encoded by MetaCyc_GJ76_3290_MONOMER.
- H2O + acyl-CoA <=> H(+) + CoA + fatty acid anion in the intracellular. Acyl-CoA hydrolase (EC 3.1.2.18, 3.1.2.19, 3.1.2.20), encoded by MetaCyc_GJ76_5677_MONOMER or MetaCyc_GJ76_7834_MONOMER or MetaCyc_GJ76_8598_MONOMER.
- H(+) + fatty acid anion + phosphate <=> acyl monophosphate + H2O in the intracellular. Acyl phosphate phosphohydrolase (EC 3.6.1.7), encoded by MetaCyc_GJ76_2527_MONOMER.
- H2O + monocarboxylic acid amide <=> H(+) + NH4(+) + fatty acid anion in the intracellular. Monocarboxylic acid amide amidohydrolase (EC 3.5.1.4), encoded by MetaCyc_GJ76_251_MONOMER or MetaCyc_GJ76_357_MONOMER or MetaCyc_GJ76_1057_MONOMER or MetaCyc_GJ76_1344_MONOMER or MetaCyc_GJ76_2065_MONOMER or MetaCyc_GJ76_2626_MONOMER or MetaCyc_GJ76_3660_MONOMER or MetaCyc_GJ76_7223_MONOMER or MetaCyc_GJ76_7816_MONOMER or MetaCyc_GJ76_8308_MONOMER.
- H2O + an N-acylated aliphatic-L-amino acid <=> fatty acid anion + an aliphatic L-amino acid in the intracellular. MNXR61872_i (EC 3.5.1.14), encoded by MetaCyc_GJ76_1658_MONOMER.
- H2O + aldehyde + NADP(+) <=> 2 H(+) + NADPH + fatty acid anion in the intracellular. aldehyde:NADP+ oxidoreductase (EC 1.2.1.4, 1.2.1.5), encoded by MetaCyc_GJ76_805_MONOMER or MetaCyc_GJ76_927_MONOMER or MetaCyc_GJ76_1409_MONOMER or MetaCyc_GJ76_1418_MONOMER or MetaCyc_GJ76_1433_MONOMER or MetaCyc_GJ76_2457_MONOMER or MetaCyc_GJ76_2468_MONOMER or MetaCyc_GJ76_2476_MONOMER or MetaCyc_GJ76_2595_MONOMER or MetaCyc_GJ76_3363_MONOMER or MetaCyc_GJ76_3364_MONOMER or MetaCyc_GJ76_3494_MONOMER or MetaCyc_GJ76_3875_MONOMER or MetaCyc_GJ76_4407_MONOMER or MetaCyc_GJ76_5075_MONOMER or MetaCyc_GJ76_6919_MONOMER or MetaCyc_GJ76_7114_MONOMER or MetaCyc_GJ76_7233_MONOMER or MetaCyc_GJ76_7703_MONOMER or MetaCyc_GJ76_7814_MONOMER or MetaCyc_GJ76_7944_MONOMER or MetaCyc_GJ76_8580_MONOMER or MetaCyc_GJ76_8684_MONOMER or MetaCyc_GJ76_8748_MONOMER or MetaCyc_GJ76_8837_MONOMER or MetaCyc_GJ76_8849_MONOMER.
- N-acetylmuramoyl-L-alanyl-D-isoglutaminyl-N-(β-D-asparatyl)-L-lysyl-D-alanine-diphosphoundecaprenyl-N-acetylglucosamine + NH4(+) <=> N-acetylmuramoyl-L-alanyl-D-isoglutaminyl-N-(β-D-asparaginyl)-L-lysyl-D-alanine-diphosphoundecaprenyl-N-acetylglucosamine + H2O in the intracellular. MNXR21402_i, no gene assigned.
- H(+) + a peptidoglycan dimer (tetrapeptide) + Undecaprenyl diphosphate <=> 2 N-acetylmuramoyl-L-alanyl-D-isoglutaminyl-N-(β-D-asparaginyl)-L-lysyl-D-alanine-diphosphoundecaprenyl-N-acetylglucosamine in the intracellular. MNXR62355_i (EC 2.4.1.129), no gene assigned.
- H(+) + N-acetylmuramoyl-L-alanyl-D-glutamyl-L-lysyl-D-alanine-diphosphoundecaprenyl-N-acetylglucosamine + NH4(+) <=> H(+) + N-acetylmuramoyl-L-alanyl-D-isoglutaminyl-L-lysyl-D-alanyl-diphosphoundecaprenyl-N-acetylglucosamine + H2O in the intracellular. MNXR21404_i, no gene assigned.
- H(+) + N-acetylmuramoyl-L-alanyl-D-isoglutaminyl-N-(β-D-asparatyl)-L-lysyl-D-alanine-diphosphoundecaprenyl-N-acetylglucosamine + ADP + phosphate <=> N-acetylmuramoyl-L-alanyl-D-isoglutaminyl-L-lysyl-D-alanyl-diphosphoundecaprenyl-N-acetylglucosamine + ATP + D-aspartate(1-) in the intracellular. MNXR21403_i (EC 6.3.1.12), no gene assigned.
- 4 H(+) + H2O + 4 porphobilinogen(1-) <=> 4 H(+) + 4 NH4(+) + hydroxymethylbilane in the intracellular. MNXR37222_i (EC 2.5.1.61), encoded by MetaCyc_GJ76_718_MONOMER or MetaCyc_GJ76_3787_MONOMER.
- H2O + uroporphyrinogen III(8-) <=> hydroxymethylbilane in the intracellular. MNXR32575_i (EC 4.2.1.75), encoded by MetaCyc_GJ76_3786_MONOMER.
- H(+) + NH4(+) <=> NH4(+) in the intracellular. MNXR24226_i, no gene assigned.
- 3 H(+) + NH4(+) + 2 reduced ferredoxin + 2-oxoglutarate <=> 2 oxidized ferredoxin + H2O + L-glutamate in the intracellular. L-glutamate:ferredoxin oxidoreductase (deaminating) (EC 1.4.7.1), encoded by MetaCyc_GJ76_6716_MONOMER.
- CoA + oxidized ferredoxin + 5-chloro-4-hydroxy-2-oxopentanoate <=> 4-chloro-3-hydroxybutyryl-CoA + CO(2) + reduced ferredoxin in the intracellular. MNXR62453_i (EC 4.1.1.-), no gene assigned.
- 4-chloro-3-hydroxybutyryl-CoA <=> 4-chloro-crotonyl-CoA + H2O in the intracellular. MNXR21671_i (EC 4.2.1.-), no gene assigned.
- H(+) + pyruvate <=> CO(2) + acetaldehyde in the intracellular. pyruvate carboxy-lyase (acetaldehyde-forming) (EC 4.1.1.1, 4.1.1.7, 4.1.1.72, 4.1.1.74, 4.1.1.82), encoded by MetaCyc_GJ76_1675_MONOMER or MetaCyc_GJ76_3936_MONOMER or MetaCyc_GJ76_5338_MONOMER.
- H2O + cobalt-precorrin-5A <=> H(+) + cobalt-precorrin-5B + acetaldehyde in the intracellular. MNXR9226_i (EC 3.7.1.12), no gene assigned.
- 2 H(+) + S-adenosyl-L-homocysteine + cobalt-precorrin-6A <=> S-adenosyl-L-methionine + cobalt-precorrin-5B in the intracellular. MNXR9218_i (EC 2.1.1.195), no gene assigned.
- H(+) + S-adenosyl-L-methionine + cobalt-precorrin-3 <=> S-adenosyl-L-homocysteine + cobalt-precorrin-4 in the intracellular. MNXR37816_i (EC 2.1.1.131), no gene assigned.
- S-adenosyl-L-homocysteine + cobalt-precorrin-5A <=> S-adenosyl-L-methionine + cobalt-precorrin-4 in the intracellular. MNXR37817_i (EC 2.1.1.133), encoded by MetaCyc_GJ76_938_MONOMER or MetaCyc_GJ76_8896_MONOMER.
- H(+) + S-adenosyl-L-homocysteine + cobalt-precorrin-3 <=> S-adenosyl-L-methionine + cobalt-precorrin-2 in the intracellular. MNXR37815_i (EC 2.1.1.151), no gene assigned.
- 4 H(+) + cobalt-precorrin-2 <=> precorrin-2(7-) + Co(2+) in the intracellular. MNXR63613_i (EC 4.99.1.3), no gene assigned.
- S-adenosyl-L-homocysteine + precorrin-2(7-) <=> S-adenosyl-L-methionine + precorrin-1(8-) in the intracellular. MNXR6043_i (EC 2.1.1.107), no gene assigned.
- H(+) + S-adenosyl-L-homocysteine + precorrin-1(8-) <=> S-adenosyl-L-methionine + uroporphyrinogen III(8-) in the intracellular. S-adenosyl-L-methionine:uroporphyrinogen-III C-methyltransferase (EC 2.1.1.107), no gene assigned.
- trans-aconitate(3-) + S-adenosyl-L-methionine <=> S-adenosyl-L-homocysteine + (2E)-3-(methoxycarbonyl)pent-2-enedioate(2-) in the intracellular. S-adenosyl-L-methionine:(E)-prop-1-ene-1,2,3-tricarboxylate 2'-O-methyltransferase (EC 2.1.1.144), encoded by MetaCyc_GJ76_5277_MONOMER.
- H(+) + S-adenosyl-L-homocysteine + tRNA containing 5-methylaminomethyl-2-thiouridylate <=> S-adenosyl-L-methionine + a tRNA containing 5-aminomethyl-2-thiouridine in the intracellular. S-adenosyl-L-methionine:tRNA 5-methylaminomethyl-2-thiouridine methyltransferase (EC 2.1.1.61), encoded by MetaCyc_GJ76_2625_MONOMER.
- H(+) + S-adenosyl-L-homocysteine + menaquinol-8 <=> S-adenosyl-L-methionine + 2-demethylmenaquinol-8 in the intracellular. MNXR710_i (EC 2.1.1.163), encoded by MetaCyc_GJ76_8641_MONOMER.
- S-adenosyl-L-homocysteine + malonyl-CoA methyl ester <=> S-adenosyl-L-methionine + malonyl-CoA in the intracellular. MNXR62389_i (EC 2.1.1.197), no gene assigned.
- 3 H(+) + H2O + acetyl-CoA(4-) + 5 NADPH + 9 malonyl-CoA <=> 10 CoA + 9 CO(2) + 5 NADP(+) + 3,5,7,9,11,13,15,17,19-nonaoxoicosanoate in the intracellular. MNXR62513_i, encoded by MetaCyc_GJ76_4207_MONOMER.
- 3 H(+) + 3,5,7,9,11,13,15,17,19-nonaoxoicosanoate <=> CO(2) + 3 H2O + UWM6 in the intracellular. MNXR21835_i, no gene assigned.
- 2 H2O + rabelomycin <=> dioxygen + UWM6 in the intracellular. MNXR21836_i, no gene assigned.
- H2O + sarcosine + dioxygen <=> hydrogen peroxide + methylammonium + glyoxylate in the intracellular. sarcosine:oxygen oxidoreductase (deaminating) (EC 1.4.3.19), encoded by MetaCyc_GJ76_655_MONOMER or MetaCyc_GJ76_656_MONOMER or MetaCyc_GJ76_657_MONOMER or MetaCyc_GJ76_7936_MONOMER or MetaCyc_GJ76_7951_MONOMER or MetaCyc_GJ76_7961_MONOMER.
- D-threo-isocitrate(3-) <=> succinate(2-) + glyoxylate in the intracellular. MNXR3074_i (EC 4.1.3.1), encoded by MetaCyc_GJ76_1741_MONOMER.
- L-4-hydroxy-2-keto-glutarate: C5H4O6 <=> glyoxylate + pyruvate in the intracellular. RXN-13990, encoded by MetaCyc_GJ76_6428_MONOMER.
- H(+) + 2-iminoacetate + H2O <=> NH4(+) + glyoxylate in the intracellular. MNXR62931_i (EC 1.4.3.19), no gene assigned.
- H2O + glycine + NAD(+) <=> H(+) + NADH(2-) + NH4(+) + glyoxylate in the intracellular. glycine:NAD+ oxidoreductase (deaminating) (EC 1.4.1.1, 1.4.1.10), encoded by MetaCyc_GJ76_7481_MONOMER.
- 5 H(+) + NADH(2-) + 2 reduced ferredoxin <=> 2 oxidized ferredoxin + NAD(+) + 2 H2 in the intracellular. hydrogen:NAD+, ferredoxin oxidoreductase (EC 1.12.1.4), encoded by MetaCyc_GJ76_8105_MONOMER.
- 2 H(+) + reduced ferredoxin <=> oxidized ferredoxin + H2 in the intracellular. hydrogen:ferredoxin oxidoreductase (EC 1.12.7.2, 1.12.99.-), encoded by MetaCyc_GJ76_8105_MONOMER.
- H(+) + CO(2) + reduced ferredoxin <=> oxidized ferredoxin + H2O + carbon monoxide in the intracellular. MNXR57132_i (EC 1.2.7.4), no gene assigned.
- CoA + a [methyl-Co(III) corrinoid Fe-S protein] + carbon monoxide <=> acetyl-CoA(4-) + a [Co(I) corrinoid Fe-S protein] in the intracellular. MNXR61853_i (EC 2.3.1.169), no gene assigned.
- 5-methyltetrahydrofolate(2-) + a [Co(I) corrinoid Fe-S protein] <=> (6S)-5,6,7,8-tetrahydrofolate + a [methyl-Co(III) corrinoid Fe-S protein] in the intracellular. MNXR20546_i (EC 2.1.1.258), no gene assigned.
- (6R)-5,10-methylenetetrahydrofolate + H2O <=> formaldehyde + (6S)-5,6,7,8-tetrahydrofolate in the intracellular. R09093, no gene assigned.
- 2 H2O + formaldehyde <=> methanol + hydrogen peroxide in the intracellular. methanol:hydrogen-peroxide oxidoreductase (EC 1.11.1.21, 1.11.1.6, 1.11.1.7), encoded by SCAB_17231 or SCAB_9531.
- H(+) + methanol + indole-3-acetate <=> methyl indole-3-acetate + H2O in the intracellular. MNXR21002_i (EC 3.1.1.1), encoded by MetaCyc_GJ76_1860_MONOMER or MetaCyc_GJ76_2171_MONOMER or MetaCyc_GJ76_8607_MONOMER.
- H(+) + methanol + salicylate <=> methyl salicylate + H2O in the intracellular. MNXR24752_i (EC 3.1.1.1), encoded by MetaCyc_GJ76_1860_MONOMER or MetaCyc_GJ76_2171_MONOMER or MetaCyc_GJ76_8607_MONOMER.
- H2O + methyl (-)-jasmonate <=> H(+) + methanol + jasmonate in the intracellular. MNXR62209_i (EC 3.1.1.1), encoded by MetaCyc_GJ76_1860_MONOMER or MetaCyc_GJ76_2171_MONOMER or MetaCyc_GJ76_8607_MONOMER.
- methanol + a homogalacturonan <=> methylesterified 1,4-α-D-galacturonosyl + H2O in the intracellular. MNXR22497_i (EC 3.1.1.11), encoded by MetaCyc_GJ76_6905_MONOMER or MetaCyc_GJ76_6909_MONOMER or MetaCyc_GJ76_6910_MONOMER.
- H2O + a pectin <=> methanol + a pectate in the intracellular. MNXR37225_i (EC 3.1.1.11), encoded by MetaCyc_GJ76_6905_MONOMER or MetaCyc_GJ76_6909_MONOMER or MetaCyc_GJ76_6910_MONOMER or MetaCyc_GJ76_7715_MONOMER.
- a pectate <=> a pectate + a pectate oligosaccharide with 4-(4-deoxy-α-D-galact-4-enuronosyl)-D-galacturonate end in the intracellular. MNXR20019_i (EC 4.2.2.2), encoded by MetaCyc_GJ76_4362_MONOMER or MetaCyc_GJ76_6905_MONOMER or MetaCyc_GJ76_6908_MONOMER or MetaCyc_GJ76_8033_MONOMER or MetaCyc_GJ76_8070_MONOMER.
- (6S)-5,6,7,8-tetrahydrofolate + N-formylmethionyl-tRNA(fMet) <=> 10-formyltetrahydrofolate(2-) + L-methionyl-tRNA(fMet) in the intracellular. MNXR62026_i (EC 2.1.2.9), encoded by MetaCyc_GJ76_7382_MONOMER.
- a [glycine-cleavage complex H protein] N6-aminomethyldihydrolipoyl-L-lysine + (6S)-5,6,7,8-tetrahydrofolate <=> a [glycine-cleavage complex H protein] N6-dihydrolipoyl-L-lysine + NH4(+) + (6R)-5,10-methylenetetrahydrofolate in the intracellular. MNXR20390_i (EC 2.1.2.10), no gene assigned.
- H(+) + NADH(2-) + a [glycine-cleavage complex H protein] N6-lipoyl-L-lysine <=> a [glycine-cleavage complex H protein] N6-dihydrolipoyl-L-lysine + NAD(+) in the intracellular. MNXR23378_i (EC 1.8.1.4), encoded by MetaCyc_GJ76_6564_MONOMER.
- DNA + NAD(+) + (deoxynucleotides)(m) <=> AMP + beta-nicotinamide D-ribonucleotide + (deoxynucleotides)(m) in the intracellular. MNXR61938_i (EC 6.5.1.2), encoded by MetaCyc_GJ76_1293_MONOMER or MetaCyc_GJ76_2620_MONOMER or MetaCyc_GJ76_7705_MONOMER or MetaCyc_GJ76_8154_MONOMER.
- diphosphate(3-) + AMP + deoxyribonucleotide <=> deoxyribonucleotide + ATP + (deoxynucleotides)(m) in the intracellular. MNXR61937_i (EC 6.5.1.1), encoded by MetaCyc_GJ76_1293_MONOMER or MetaCyc_GJ76_2620_MONOMER or MetaCyc_GJ76_7705_MONOMER or MetaCyc_GJ76_8154_MONOMER.
- H(+) + NADH(2-) <=> NAD(+) + H2 in the intracellular. Hydrogen:NAD+ oxidoreductase (EC 1.12.1.2, 1.8.1.15), encoded by MetaCyc_GJ76_8105_MONOMER.
- 2 H(+) + H2 + a menaquinone <=> 2 H(+) + a menaquinol in the intracellular. MNXR63898_i (EC 1.12.99.6), encoded by MetaCyc_GJ76_8105_MONOMER.
- 2 H(+) + nitrite + H2O + a menaquinone <=> 2 H(+) + nitrate + a menaquinol in the intracellular. MNXR52426_i (EC 1.7.5.1), encoded by MetaCyc_GJ76_1018_MONOMER or MetaCyc_GJ76_1019_MONOMER or MetaCyc_GJ76_1020_MONOMER or MetaCyc_GJ76_1021_MONOMER.
- succinate(2-) + a menaquinone <=> a menaquinol + fumarate(2-) in the intracellular. MNXR52112_i (EC 1.3.5.4), encoded by MetaCyc_GJ76_3416_MONOMER.
- a menaquinol + oxaloacetate <=> a menaquinone + (S)-malate in the intracellular. MNXR52452_i (EC 1.1.5.4), no gene assigned.
- protoporphyrinogen(2-) + 3 a menaquinone <=> 3 a menaquinol + Protoporphyrin in the intracellular. MNXR63934_i (EC 1.3.5.3), no gene assigned.
- a quinone + (S)-malate <=> a quinol + oxaloacetate in the intracellular. MNXR37177_i (EC 1.1.5.4), encoded by MetaCyc_GJ76_3455_MONOMER or MetaCyc_GJ76_5461_MONOMER or MetaCyc_GJ76_8680_MONOMER.
- H(+) + a quinone + NADPH <=> a quinol + NADP(+) in the intracellular. NADPH:quinone oxidoreductase (EC 1.6.5.10, 1.6.5.2), encoded by MetaCyc_GJ76_4395_MONOMER or MetaCyc_GJ76_5123_MONOMER.
- a quinone + shikimate <=> a quinol + 3-Dehydroshikimate in the intracellular. MNXR64180_i (EC 1.1.5.8), encoded by MetaCyc_GJ76_7358_MONOMER.
- a quinone + (-)-quinate <=> a quinol + (-)-3-dehydroquinate in the intracellular. quinate:quinone 3-oxidoreductase (EC 1.1.5.8), encoded by MetaCyc_GJ76_7358_MONOMER.
- H(+) + plastoquinone-9 + NADPH <=> plastoquinol-9 + NADP(+) in the intracellular. MNXR62581_i (EC 1.6.5.2), no gene assigned.
- plastoquinol-9 + 9,9',15-tri-cis-zeta-carotene <=> plastoquinone-9 + 15,9'-di-cis-phytofluene in the intracellular. MNXR22015_i (EC 1.3.5.5), encoded by MetaCyc_GJ76_515_MONOMER or MetaCyc_GJ76_1232_MONOMER.
- plastoquinol-9 + 15,9'-di-cis-phytofluene <=> plastoquinone-9 + 15-cis-phytoene in the intracellular. MNXR22014_i (EC 1.3.5.5), encoded by MetaCyc_GJ76_515_MONOMER or MetaCyc_GJ76_1232_MONOMER.
- 2 plastoquinol-9 + 9,9',15-tri-cis-zeta-carotene <=> 2 plastoquinone-9 + 15-cis-phytoene in the intracellular. MNXR21412_i (EC 1.3.5.5), encoded by MetaCyc_GJ76_515_MONOMER or MetaCyc_GJ76_1232_MONOMER.
- 2 plastoquinol-9 + dioxygen <=> 2 plastoquinone-9 + 2 H2O + 4 hnu in the intracellular. MNXR26753_i (EC 1.10.3.9), no gene assigned.
- 2 H(+) + plastoquinol-9 + 2 an oxidized plastocyanin <=> 4 H(+) + plastoquinone-9 + 2 a reduced plastocyanin in the intracellular. Plastoquinol:oxidized-plastocyanin oxidoreductase (EC 1.10.9.1, 1.10.99.1), no gene assigned.
- reduced ferredoxin + an oxidized plastocyanin <=> oxidized ferredoxin + hnu + a reduced plastocyanin in the intracellular. plastocyanin:ferredoxin oxidoreductase (light-dependent) (EC 1.97.1.12), no gene assigned.
- CO(2) + 2 reduced ferredoxin + succinyl-CoA <=> CoA + 2 oxidized ferredoxin + 2-oxoglutarate in the intracellular. MNXR61480_i (EC 1.2.7.3), no gene assigned.
- 2-oxoglutarate + L-lysinium(1+) <=> allysine zwitterion + L-glutamate in the intracellular. L-Lysine:2-oxoglutarate 6-aminotransferase (EC 2.6.1.36), no gene assigned.
- H(+) + 2-oxoglutarate + an aminated amine donor <=> L-glutamate + a deaminated amine donor in the intracellular. MNXR62712_i (EC 2.6.1.-), no gene assigned.
- H(+) + an aminated amine donor + 3-[(1S)-cyclohex-3-en-1-yl)]-2-oxopropanoate <=> L-3-cyclohex-2'-enylalanine + a deaminated amine donor in the intracellular. MNXR62456_i (EC 2.6.1.-), no gene assigned.
- H2O + a glutathione-toxin conjugate <=> a [Cys-Gly]-S-conjugate + L-glutamate in the intracellular. MNXR35949_i (EC 3.4.19.9), encoded by MetaCyc_GJ76_1715_MONOMER.
- S-alkyl-L-cysteine + glycine <=> a [Cys-Gly]-S-conjugate + H2O in the intracellular. MNXR36124_i (EC 3.4.11.2), encoded by MetaCyc_GJ76_5827_MONOMER.
- a 5,10-methylene-tetrahydrofolate + ATP + L-glutamate <=> a 5,10-methylene-tetrahydrofolate + ADP + phosphate in the intracellular. MNXR37935_i (EC 6.3.2.17), encoded by MetaCyc_GJ76_5869_MONOMER.
- ATP + an N10-formyl-tetrahydrofolate + L-glutamate <=> ADP + an N10-formyl-tetrahydrofolate + phosphate in the intracellular. MNXR37110_i (EC 6.3.2.17), encoded by MetaCyc_GJ76_5869_MONOMER.
- 5,10-methenyl-tetrahydropteroyl-[γ-Glu](n) + H2O <=> an N10-formyl-tetrahydrofolate in the intracellular. MNXR22733_i (EC 3.5.4.9), encoded by MetaCyc_GJ76_658_MONOMER or MetaCyc_GJ76_3458_MONOMER.
- a tetrahydrofolate-glutamate + ATP + L-glutamate <=> a tetrahydrofolate-glutamate + ADP + phosphate in the intracellular. MNXR37108_i (EC 6.3.2.17), encoded by MetaCyc_GJ76_5869_MONOMER.
- H2O + 4-hydroxy-2-nonenal-glutathione conjugate <=> L-glutamate + 4-hydroxy-2-nonenal-[Cys-Gly] conjugate in the intracellular. MNXR63159_i (EC 3.4.19.9), no gene assigned.
- H2O + 4-hydroxy-2-nonenal-[Cys-Gly] conjugate <=> glycine + 4-hydroxy-2-nonenal-[L-Cys] conjugate in the intracellular. MNXR63160_i (EC 3.4.11.2), no gene assigned.